CHONDROITIN SULFATE DEGRADATION in an organism or community that the file does not name
Subsystem of reduced_model_WT_P2_Bio143 (LewisLabUCSD/iCHO3K), a genome-scale metabolic model of an organism or community that the file does not name. It holds 44 reactions and 13 genes.

- h2o + chondroitin sulfate a (galnac4s-glca) proteoglycan => protein-linked serine residue (glycosaminoglycan attachment site) + chondroitin sulfate a (galnac4s-glca), free chain in the lysosome. chondroitin sulfate A proteoglycan protease, lysosome (endosome), encoded by Hyal1.
- 2 h2o + chondroitin sulfate a (galnac4s-glca), free chain => proton + sulfate + n-acetyl-d-galactosamine + chondroitin sulfate a (galnac4s-glca), degradation product 2 in the lysosome. Beta-N-Acetylhexosaminidase A, Lysosomal, encoded by Hexa or (Hexa and LOC100756663 and LOC100756951 and LOC100766960).
- h2o + chondroitin sulfate a (galnac4s-glca), degradation product 2 => d-glucuronate + chondroitin sulfate a (galnac4s-glca), degradation product 3 in the lysosome. beta-glucuronidase, lysosomal, encoded by Gusb.
- h2o + chondroitin sulfate a (galnac4s-glca), degradation product 3 <=> proton + sulfate + chondroitin sulfate a (galnac4s-glca), degradation product 4 in the lysosome. N-acetylgalactosamine-4-sulfatase, lysosomal, encoded by Arsb.
- h2o + chondroitin sulfate a (galnac4s-glca), degradation product 4 => n-acetyl-d-galactosamine + chondroitin sulfate a (galnac4s-glca), degradation product 5 in the lysosome. beta-N-acetylhexosaminidase, lysosomal, encoded by Hexa or (Hexa and LOC100756663 and LOC100756951 and LOC100766960).
- 4 h2o + chondroitin sulfate a (galnac4s-glca), degradation product 5 => proton + 2 d-galactose + d-glucuronate + sulfate + aldehydo-d-xylose in the lysosome. degradation of proteoglycan linkage region, lysosomal, no gene assigned.
- h2o + chondroitin sulfate a (galnac4s-glca), free chain <=> proton + sulfate + chondroitin sulfate a (galnac4s-glca), degradation product 1 in the lysosome. N-acetylgalactosamine-4-sulfatase, lysosomal, encoded by Arsb.
- h2o + chondroitin sulfate a (galnac4s-glca), degradation product 1 => n-acetyl-d-galactosamine + chondroitin sulfate a (galnac4s-glca), degradation product 2 in the lysosome. beta-N-acetylhexosaminidase, lysosomal, encoded by Hexa or (Hexa and LOC100756663 and LOC100756951 and LOC100766960).
- h2o + chondroitin sulfate b / dermatan sulfate (idoa2s-galnac4s), free chain <=> proton + sulfate + chondroitin sulfate b / dermatan sulfate (idoa2s-galnac4s), degradation product 1 in the lysosome. N-acetylgalactosamine-4-sulfatase, lysosomal, encoded by Arsb.
- h2o + chondroitin sulfate b / dermatan sulfate (idoa2s-galnac4s), degradation product 1 => n-acetyl-d-galactosamine + chondroitin sulfate b / dermatan sulfate (idoa2s-galnac4s), degradation product 2 in the lysosome. beta-N-acetylhexosaminidase, lysosomal, encoded by Hexa or (Hexa and LOC100756663 and LOC100756951 and LOC100766960).
- h2o + chondroitin sulfate b / dermatan sulfate (idoa2s-galnac4s), degradation product 2 => proton + sulfate + chondroitin sulfate b / dermatan sulfate (idoa2s-galnac4s), degradation product 3 in the lysosome. iduronate-2-sulfatase, lysosomal, encoded by Ids.
- h2o + chondroitin sulfate b / dermatan sulfate (idoa2s-galnac4s), degradation product 3 => l-iduronate + chondroitin sulfate a (galnac4s-glca), degradation product 3 in the lysosome. alpha-L-iduronidase, lysosomal, encoded by Idua.
- h2o + chondroitin sulfate e (galnac4,6dis-glca), free chain <=> proton + sulfate + chondroitin sulfate e (galnac4,6dis-glca), degradation product 1 in the lysosome. N-acetylgalactosamine-4-sulfatase, lysosomal, encoded by Arsb.
- h2o + chondroitin sulfate e (galnac4,6dis-glca), degradation product 1 <=> proton + sulfate + chondroitin sulfate e (galnac4,6dis-glca), degradation product 2 in the lysosome. N-acetylgalactosamine-6-sulfatase, lysosomal, encoded by Ctsa and Glb1 and Galns and Neu1.
- h2o + chondroitin sulfate e (galnac4,6dis-glca), degradation product 2 => n-acetyl-d-galactosamine + chondroitin sulfate e (galnac4,6dis-glca), degradation product 3 in the lysosome. beta-N-acetylhexosaminidase, lysosomal, encoded by Hexa or (Hexa and LOC100756663 and LOC100756951 and LOC100766960).
- h2o + chondroitin sulfate e (galnac4,6dis-glca), degradation product 3 => d-glucuronate + chondroitin sulfate e (galnac4,6dis-glca), degradation product 4 in the lysosome. beta-glucuronidase, lysosomal, encoded by Gusb.
- 3 h2o + chondroitin sulfate e (galnac4,6dis-glca), degradation product 4 => 2 proton + 2 sulfate + n-acetyl-d-galactosamine + chondroitin sulfate e (galnac4,6dis-glca), degradation product 7 in the lysosome. Beta-N-Acetylhexosaminidase A, Lysosomal, encoded by Hexa or (Hexa and LOC100756663 and LOC100756951 and LOC100766960).
- 5 h2o + chondroitin sulfate e (galnac4,6dis-glca), degradation product 7 => 2 proton + 2 d-galactose + d-glucuronate + 2 sulfate + aldehydo-d-xylose in the lysosome. degradation of proteoglycan linkage region, lysosomal, no gene assigned.
- h2o + chondroitin sulfate e (galnac4,6dis-glca), degradation product 4 <=> proton + sulfate + chondroitin sulfate e (galnac4,6dis-glca), degradation product 5 in the lysosome. N-acetylgalactosamine-4-sulfatase, lysosomal, encoded by Arsb.
- h2o + chondroitin sulfate e (galnac4,6dis-glca), degradation product 5 <=> proton + sulfate + chondroitin sulfate e (galnac4,6dis-glca), degradation product 6 in the lysosome. N-acetylgalactosamine-6-sulfatase, lysosomal, encoded by Ctsa and Glb1 and Galns and Neu1.
- h2o + chondroitin sulfate e (galnac4,6dis-glca), degradation product 6 => n-acetyl-d-galactosamine + chondroitin sulfate e (galnac4,6dis-glca), degradation product 7 in the lysosome. beta-N-acetylhexosaminidase, lysosomal, encoded by Hexa or (Hexa and LOC100756663 and LOC100756951 and LOC100766960).
- h2o + chondroitin sulfate c (galnac6s-glca), free chain <=> proton + sulfate + chondroitin sulfate c (galnac6s-glca), degradation product 1 in the lysosome. N-acetylgalactosamine-6-sulfatase, lysosomal, encoded by Ctsa and Glb1 and Galns and Neu1.
- h2o + chondroitin sulfate c (galnac6s-glca), degradation product 1 => n-acetyl-d-galactosamine + chondroitin sulfate c (galnac6s-glca), degradation product 2 in the lysosome. beta-N-acetylhexosaminidase, lysosomal, encoded by Hexa or (Hexa and LOC100756663 and LOC100756951 and LOC100766960).
- h2o + chondroitin sulfate c (galnac6s-glca), degradation product 2 => d-glucuronate + chondroitin sulfate c (galnac6s-glca), degradation product 3 in the lysosome. beta-glucuronidase, lysosomal, encoded by Gusb.
- 2 h2o + chondroitin sulfate c (galnac6s-glca), degradation product 3 => proton + sulfate + n-acetyl-d-galactosamine + chondroitin sulfate c (galnac6s-glca), degradation product 5 in the lysosome. Beta-N-Acetylhexosaminidase A, Lysosomal, encoded by Hexa or (Hexa and LOC100756663 and LOC100756951 and LOC100766960).
- 4 h2o + chondroitin sulfate c (galnac6s-glca), degradation product 5 => proton + 2 d-galactose + d-glucuronate + sulfate + aldehydo-d-xylose in the lysosome. degradation of proteoglycan linkage region, lysosomal, no gene assigned.
- h2o + chondroitin sulfate c (galnac6s-glca), degradation product 3 <=> proton + sulfate + chondroitin sulfate c (galnac6s-glca), degradation product 4 in the lysosome. N-acetylgalactosamine-6-sulfatase, lysosomal, encoded by Ctsa and Glb1 and Galns and Neu1.
- h2o + chondroitin sulfate c (galnac6s-glca), degradation product 4 => n-acetyl-d-galactosamine + chondroitin sulfate c (galnac6s-glca), degradation product 5 in the lysosome. beta-N-acetylhexosaminidase, lysosomal, encoded by Hexa or (Hexa and LOC100756663 and LOC100756951 and LOC100766960).
- h2o + chondroitin sulfate d (glcnac6s-glca2s), free chain <=> proton + sulfate + chondroitin sulfate d (glcnac6s-glca2s), degradation product 1 in the lysosome. N-acetylgalactosamine-6-sulfatase, lysosomal, encoded by Ctsa and Glb1 and Galns and Neu1.
- h2o + chondroitin sulfate d (glcnac6s-glca2s), degradation product 1 => n-acetyl-d-galactosamine + chondroitin sulfate d (glcnac6s-glca2s), degradation product 2 in the lysosome. beta-N-acetylhexosaminidase, lysosomal, encoded by Hexa or (Hexa and LOC100756663 and LOC100756951 and LOC100766960).
- h2o + chondroitin sulfate d (glcnac6s-glca2s), degradation product 2 => proton + sulfate + chondroitin sulfate d (glcnac6s-glca2s), degradation product 3 in the lysosome. glucuronate-2-sulfatase, lysosomal, no gene assigned.
- h2o + chondroitin sulfate d (glcnac6s-glca2s), degradation product 3 => d-glucuronate + chondroitin sulfate d (glcnac6s-glca2s), degradation product 4 in the lysosome. beta-glucuronidase, lysosomal, encoded by Gusb.
- 2 h2o + chondroitin sulfate d (glcnac6s-glca2s), degradation product 4 => proton + sulfate + n-acetyl-d-galactosamine + chondroitin sulfate d (glcnac6s-glca2s), degradation product 6 in the lysosome. Beta-N-Acetylhexosaminidase A, Lysosomal, encoded by Hexa or (Hexa and LOC100756663 and LOC100756951 and LOC100766960).
- h2o + chondroitin sulfate d (glcnac6s-glca2s), degradation product 6 => proton + sulfate + chondroitin sulfate c (galnac6s-glca), degradation product 5 in the lysosome. glucuronate-2-sulfatase, lysosomal, no gene assigned.
- h2o + chondroitin sulfate d (glcnac6s-glca2s), degradation product 4 <=> proton + sulfate + chondroitin sulfate d (glcnac6s-glca2s), degradation product 5 in the lysosome. N-acetylgalactosamine-6-sulfatase, lysosomal, encoded by Ctsa and Glb1 and Galns and Neu1.
- h2o + chondroitin sulfate d (glcnac6s-glca2s), degradation product 5 => n-acetyl-d-galactosamine + chondroitin sulfate d (glcnac6s-glca2s), degradation product 6 in the lysosome. beta-N-acetylhexosaminidase, lysosomal, encoded by Hexa or (Hexa and LOC100756663 and LOC100756951 and LOC100766960).
- h2o + chondroitin sulfate b / dermatan sulfate (idoa2s-galnac4s) proteoglycan => protein-linked serine residue (glycosaminoglycan attachment site) + chondroitin sulfate b / dermatan sulfate (idoa2s-galnac4s), free chain in the lysosome. chondroitin sulfate B proteoglycan protease, lysosome (endosome), encoded by Hyal1.
- 2 h2o + chondroitin sulfate b / dermatan sulfate (idoa2s-galnac4s), free chain => proton + sulfate + n-acetyl-d-galactosamine + chondroitin sulfate b / dermatan sulfate (idoa2s-galnac4s), degradation product 2 in the lysosome. Beta-N-Acetylhexosaminidase A, Lysosomal, encoded by Hexa or (Hexa and LOC100756663 and LOC100756951 and LOC100766960).
- h2o + chondroitin sulfate c (galnac6s-glca) proteoglycan => protein-linked serine residue (glycosaminoglycan attachment site) + chondroitin sulfate c (galnac6s-glca), free chain in the lysosome. chondroitin sulfate C proteoglycan protease, lysosome (endosome), encoded by Hyal1.
- 2 h2o + chondroitin sulfate c (galnac6s-glca), free chain => proton + sulfate + n-acetyl-d-galactosamine + chondroitin sulfate c (galnac6s-glca), degradation product 2 in the lysosome. Beta-N-Acetylhexosaminidase A, Lysosomal, encoded by Hexa or (Hexa and LOC100756663 and LOC100756951 and LOC100766960).
- h2o + chondroitin sulfate d (glcnac6s-glca2s) proteoglycan => protein-linked serine residue (glycosaminoglycan attachment site) + chondroitin sulfate d (glcnac6s-glca2s), free chain in the lysosome. chondroitin sulfate D proteoglycan protease, lysosome (endosome), encoded by Hyal1.
- 2 h2o + chondroitin sulfate d (glcnac6s-glca2s), free chain => proton + sulfate + n-acetyl-d-galactosamine + chondroitin sulfate d (glcnac6s-glca2s), degradation product 2 in the lysosome. Beta-N-Acetylhexosaminidase A, Lysosomal, encoded by Hexa or (Hexa and LOC100756663 and LOC100756951 and LOC100766960).
- h2o + chondroitin sulfate e (galnac4,6dis-glca) proteoglycan => protein-linked serine residue (glycosaminoglycan attachment site) + chondroitin sulfate e (galnac4,6dis-glca), free chain in the lysosome. chondroitin sulfate E proteoglycan protease, lysosome (endosome), encoded by Hyal1.
- 3 h2o + chondroitin sulfate e (galnac4,6dis-glca), free chain => 2 proton + 2 sulfate + n-acetyl-d-galactosamine + chondroitin sulfate e (galnac4,6dis-glca), degradation product 3 in the lysosome. Beta-N-Acetylhexosaminidase A, Lysosomal, encoded by Hexa or (Hexa and LOC100756663 and LOC100756951 and LOC100766960).

Genes: Hyal1, Gusb, Idua, Hexa, LOC100756663, LOC100756951, LOC100766960, Ids, Arsb, Ctsa, Glb1, Galns, Neu1